ftINIT_iMiceBrain (BaloniLab/iMiceBrain): Triacylglycerol synthesis
Organism: Mus musculus
9 reactions and 21 genes.

reaction | equation | compartment | EC | gene rule | PMID
Glycerol-3-Phosphate Acyltransferase | R Total Coenzyme A + Glycerol 3-Phosphate → 2 H+ + CoA + Lysophosphatidic Acid | cytoplasm | - | Gpam or Mboat2 | -
1-Acylglycerol-3-Phosphate O-Acyltransferase 1 | 2 H+ + R Total 2 Coenzyme A + Lysophosphatidic Acid → CoA + Phosphatidate | cytoplasm | - | Agpat2 or Gpat4 or Agpat4 or Agpat3 or Agpat5 or Agpat1 or Mboat2 | -
Phosphatidic acid phosphatase | H2O + Phosphatidate → Orthophosphate + Diglyceride | cytoplasm | - | Plpp2 or Plpp1 or Plpp3 | -
Diacylglycerol acyltransferase | R Total 3 Coenzyme A + Diglyceride → CoA + Triglyceride | cytoplasm | - | Dgat1 or Dgat2 | -
Lipase | H2O + Triglyceride → H+ + R Total 3 Position + Diglyceride | cytoplasm | - | Lpl or Lipc or Cel or Pnpla3 | -
Lipase | H2O + Diglyceride → H+ + R Total + Monoacylglycerol 2 | cytoplasm | - | Lpl or Cel | -
Lipase | H2O + Monoacylglycerol 2 → H+ + R Total 2 Position + Glycerol | cytoplasm | - | Mgll | -
Monoacylglycerol acyltransferase | R Total Coenzyme A + Monoacylglycerol 2 → CoA + Diglyceride | cytoplasm | - | Mogat1 or Mogat2 | -
Phospholipase | H2O + Phosphatidylglycerol → H+ + 1 Acyl Phosphoglycerol + R Total 2 Position | extracellular | - | Pla2g3 | -

Genes: Agpat2, Gpat4, Agpat4, Agpat3, Agpat5, Agpat1, Mboat2, Dgat1, Dgat2, Gpam, Lpl, Lipc, Cel, Pnpla3, Mgll, Pla2g3, Mogat1, Mogat2, Plpp2, Plpp1, Plpp3